Terpenoid backbone biosynthesis in Clostridium sp. CAG:245_30_32
Subsystem of 1896986.0 (lanl/friendlyNets), a genome-scale metabolic model of Clostridium sp. CAG:245_30_32. It holds 13 reactions.
The model file names no subsystems; reactions are grouped by the subsystem or pathway that their identifiers have in BiGG, VMH, KEGG or MetaCyc, so a group may be only a fragment of its pathway.

- NADPH + H+ + 1-deoxy-D-xylulose5-phosphate → 2-C-methyl-D-erythritol4-phosphate + NADP in the cytosol. 1-Deoxy-D-xylulose-5-phosphate isomeroreductase (EC 1.1.1.267), no gene assigned.
- CTP + 2-C-methyl-D-erythritol4-phosphate → PPi + 4--cytidine5-diphospho-2-C-methyl-D-erythritol in the cytosol. CTP: 2-C-Methyl-D-erythritol 4-phosphate cytidylyltransferase (EC 2.7.7.60), no gene assigned.
- 4--cytidine5-diphospho-2-C-methyl-D-erythritol + ATP → ADP + H+ + 2-phospho-4--cytidine5-diphospho-2-C-methyl-D-erythritol in the cytosol. ATP:4-(Cytidine 5'-diphospho)-2-C-methyl-D-erythritol 2-phosphotransferase (EC 2.7.1.148), no gene assigned.
- 2-phospho-4--cytidine5-diphospho-2-C-methyl-D-erythritol → 2-C-methyl-D-erythritol2-4-cyclodiphosphate + CMP in the cytosol. 2-Phospho-4-(cytidine 5'-diphospho)-2-C-methyl-D-erythritol CMP-lyase (cyclizing) (EC 4.6.1.12), no gene assigned.
- 2 H+ + 2-C-methyl-D-erythritol2-4-cyclodiphosphate + 2 Reducedferredoxin → H2O + 1-Hydroxy-2-methyl-2-butenyl 4-diphosphate + 2 Oxidizedferredoxin in the cytosol. (E)-4-hydroxy-3-methylbut-2-en-1-yl-diphosphate:oxidized ferredoxinoxidoreductase (hydrating) (EC 1.17.7.1), no gene assigned.
- 1-Hydroxy-2-methyl-2-butenyl 4-diphosphate + NADH + H+ → DMAPP + H2O + NAD in the cytosol. 1-hydroxy-2-methyl-2-(E)-butenyl 4-diphosphate reductase (dmpp) (EC 1.17.1.2), no gene assigned.
- Isopentenyldiphosphate + DMAPP → Geranyldiphosphate + PPi + H+ in the cytosol. Dimethylallyl-diphosphate:isopentenyl-diphosphate (EC 2.5.1.1), no gene assigned.
- Isopentenyldiphosphate + Geranyldiphosphate → PPi + H+ + Farnesyldiphosphate in the cytosol. Geranyl-diphosphate:isopentenyl-diphosphate geranyltrans-transferase (EC 2.5.1.10), no gene assigned.
- 4 Isopentenyldiphosphate + Farnesyldiphosphate → 4 PPi + 4 H+ + all-trans-Heptaprenyl diphosphate in the cytosol. (2E,6E)-farnesyl-diphosphate:isopentenyl-diphosphate farnesyltranstransferase (adding 4 isopentenyl units) (EC 2.5.1.30), no gene assigned.
- NADPH + H+ + 1-Hydroxy-2-methyl-2-butenyl 4-diphosphate → H2O + NADP + Isopentenyldiphosphate in the cytosol. isopentenyl-diphosphate:NAD(P)+ oxidoreductase (EC 1.17.1.2), no gene assigned.
- 7 Isopentenyldiphosphate + trans,trans,cis-Geranylgeranyl diphosphate → 7 PPi + 7 H+ + Bactoprenyl diphosphate in the cytosol. (2E,6E)-farnesyl-diphosphate:isopentenyl-diphosphate cistransferase (adding 8 isopentenyl units) (EC 2.5.1.31), no gene assigned.
- 2 NADPH + 2 H+ + HMG-CoA → Mevalonic acid + 2 NADP + CoA in the cytosol. (R)-Mevalonate:NADP+ oxidoreductase (CoA acylating) (EC 1.1.1.34), no gene assigned.
- ATP + H+ + Isopentenyl phosphate → ADP + Isopentenyldiphosphate in the cytosol. isopentenyl phosphate kinase (EC 2.7.4.-, 2.7.4.26), no gene assigned.